AGORA2 Salmonella enterica subsp enterica serovar Enteritidis str 62 1976: Pentose phosphate pathway
Organism: Salmonella enterica subsp enterica serovar Enteritidis str 62 1976
28 reactions and 30 genes.

1. 5-dehydro-D-gluconate reductase (5DGLCNR), EC 1.1.1.69
   5-Dehydro-D-gluconate + H+ + NADPH <-> D-gluconate + NADP+  (cytosol)
   Genes: SEEE1976_RS25745 or SEEE1976_RS40470

2. gluconokinase (GNK), EC 2.7.1.12
   ATP + D-gluconate -> 6-Phospho-D-gluconate + ADP + H+  (cytosol)
   Genes: SEEE1976_RS40460 or SEEE1976_RS38380

3. 6-phosphogluconate dehydratase (EDD), EC 4.2.1.12
   6-Phospho-D-gluconate -> 2-Dehydro-3-deoxy-D-gluconate 6-phosphate + H2O  (cytosol)
   Genes: 1079476.3.2147_2.peg

4. 2-dehydro-3-deoxy-phosphogluconate aldolase (EDA), EC 4.1.2.14
   2-Dehydro-3-deoxy-D-gluconate 6-phosphate -> Glyceraldehyde 3-phosphate + Pyruvate  (cytosol)

5. Transaldolase (TALA), EC 2.2.1.2
   Glyceraldehyde 3-phosphate + Sedoheptulose 7-phosphate <-> D-Erythrose 4-phosphate + D-Fructose 6-phosphate  (cytosol)
   Genes: 1079476.3.3398_41.peg or 1079476.3.555_41.peg

6. Sedoheptulose 1,7-bisphosphate D-glyceraldehyde-3-phosphate-lyase (FBA3), EC 4.1.2.13
   Sedoheptulose 1,7-bisphosphate <-> Dihydroxyacetone phosphate + D-Erythrose 4-phosphate  (cytosol)
   Genes: SEEE1976_RS36205 or SEEE1976_RS30200

7. Transketolase (TKT2), EC 2.2.1.1
   D-Erythrose 4-phosphate + D-xylulose 5-phosphate(2-) <-> D-Fructose 6-phosphate + Glyceraldehyde 3-phosphate  (cytosol)
   Genes: 1079476.3.2633_42.peg or 1079476.3.554_42.peg or 1079476.3.660_43.peg or 1079476.3.661_44.peg

8. Transketolase (TKT1), EC 2.2.1.1
   alpha-D-Ribose 5-phosphate + D-xylulose 5-phosphate(2-) <-> Glyceraldehyde 3-phosphate + Sedoheptulose 7-phosphate  (cytosol)
   Genes: 1079476.3.2633_42.peg or 1079476.3.554_42.peg or 1079476.3.660_43.peg or 1079476.3.661_44.peg

9. ATPSedoheptulose 7-phosphate 1-phosphotransferase (PFK_3), EC 2.7.1.11
   ATP + Sedoheptulose 7-phosphate -> ADP + H+ + Sedoheptulose 1,7-bisphosphate  (cytosol)
   Genes: SEEE1976_RS28010

10. Phosphogluconate Dehydrogenase (GND), EC 1.1.1.351, 1.1.1.44
   6-Phospho-D-gluconate + NADP+ -> CO2 + NADPH + D-ribulose 5-phosphate(2-)  (cytosol)
   Genes: 1079476.3.1247_18.peg

11. Ribulose 5-Phosphate 3-Epimerase (RPE), EC 5.1.3.1
   D-ribulose 5-phosphate(2-) <-> D-xylulose 5-phosphate(2-)  (cytosol)
   Genes: SEEE1976_RS27925 or SEEE1976_RS38095

12. Ribose-5-Phosphate Isomerase (RPI), EC 5.3.1.6
   alpha-D-Ribose 5-phosphate <-> D-ribulose 5-phosphate(2-)  (cytosol)
   Genes: SEEE1976_RS36180

13. Deoxyribokinase (DRBK), EC 2.7.1.15
   ATP + 2-deoxy-D-ribose -> 2-deoxy-D-ribose 5-phosphate(2-) + ADP + H+  (cytosol)
   Genes: SEEE1976_RS25600 or SEEE1976_RS25200

14. Deoxyribose-Phosphate Aldolase (DRPA), EC 4.1.2.4
   2-deoxy-D-ribose 5-phosphate(2-) -> Acetaldehyde + Glyceraldehyde 3-phosphate  (cytosol)

15. 2-Deoxy-D-Ribose 1-Phosphate 1, 5-Phosphomutase Ec:5.4.2.7 (r0570)
   2-Deoxy-D-ribose 1-phosphate <-> 2-deoxy-D-ribose 5-phosphate(2-)  (cytosol)
   Genes: SEEE1976_RS40025

16. glucose 6-phosphate dehydrogenase (G6PDH2)
   D-Glucose 6-phosphate + NADP+ -> 6-phospho-D-glucono-1,5-lactone + H+ + NADPH  (cytosol)
   Genes: SEEE1976_RS33995

17. 6-Phosphogluconolactonase (PGL), EC 3.1.1.31
   6-phospho-D-glucono-1,5-lactone + H2O -> 6-Phospho-D-gluconate + H+  (cytosol)
   Genes: 1079476.3.4201_32.peg

18. Glucose dehydrogenase (ubiquinone-8 as acceptor), periplasmatic (GLCDepp)
   D-glucose [periplasm] + H2O [periplasm] + Ubiquinone-8 [cytosol] -> D-gluconate [periplasm] + H+ [periplasm] + Ubiquinol-8 [cytosol]

19. beta-D-Glucose:quinone 1-oxoreductase (menaquinone) (GNOXmq)
   beta D-glucose + Menaquinone 8 <-> Gluconolactone + Menaquinol 8  (cytosol)
   Genes: 1079476.3.1003_17.peg or 1079476.3.4112_17.peg

20. beta-D-Glucose:quinone 1-oxoreductase (ubiquinone), irreversible (GNOXuqi)
   beta D-glucose + Ubiquinone-8 -> Gluconolactone + Ubiquinol-8  (cytosol)
   Genes: 1079476.3.1003_17.peg or 1079476.3.4112_17.peg

21. L-idonate 5-dehydrogenase (IDOND), EC 1.1.1.264
   5-Dehydro-D-gluconate + H+ + NADH <-> L-Idonate + NAD+  (cytosol)
   Genes: SEEE1976_RS40465 or SEEE1976_RS25755

22. L-indonate 5-dehydrogenase (NADP) (IDOND2), EC 1.1.1.264
   5-Dehydro-D-gluconate + H+ + NADPH -> L-Idonate + NADP+  (cytosol)
   Genes: SEEE1976_RS40465 or SEEE1976_RS25755

23. Phosphopentomutase (PPM), EC 5.4.2.-, 5.4.2.2, 5.4.2.7
   alpha-D-Ribose 1-phosphate <-> alpha-D-Ribose 5-phosphate  (cytosol)
   Genes: SEEE1976_RS40025

24. Phosphoribosylpyrophosphate Synthetase (PRPPS), EC 2.7.6.1
   ATP + alpha-D-Ribose 5-phosphate <-> AMP + H+ + 5-Phospho-alpha-D-ribose 1-diphosphate  (cytosol)
   Genes: SEEE1976_RS24530

25. Ribokinase (RBK), EC 2.7.1.15
   ATP + D-ribose -> ADP + H+ + alpha-D-Ribose 5-phosphate  (cytosol)
   Genes: SEEE1976_RS25200 or SEEE1976_RS25600

26. D-Ribulokinase (RBK_D), EC 2.7.1.47
   ATP + D-ribulose -> ADP + H+ + D-ribulose 5-phosphate(2-)  (cytosol)
   Genes: SEEE1976_RS29120

27. L-ribulokinase (L-ribulose) (RBK_L1), EC 2.7.1.16
   ATP + L-Ribulose -> ADP + H+ + L-Ribulose 5-phosphate  (cytosol)
   Genes: SEEE1976_RS29120

28. Xylulokinase (XYLK), EC 2.7.1.17
   ATP + D-xylulose -> ADP + H+ + D-xylulose 5-phosphate(2-)  (cytosol)
   Genes: SEEE1976_RS38975